Pathway: Metabolic pathways - Staphylococcus aureus subsp. aureus ECT-R 2 (MSSA) (part 2 of 6)
KEGG pathway suc01100
Organism: Staphylococcus aureus subsp. aureus ECT-R 2 (MSSA) (Prokaryotes > Bacteria > Bacilli > Staphylococcus)
Genes are placed on KEGG's reference pathway by orthology. The organism may not use every step.

[Riboflavin biosynthesis, plants and bacteria, GTP => riboflavin/FMN/FAD (module M00125, complete in this genome)]
(7) 6,7-Dimethyl-8-(D-ribityl)lumazine <=> Riboflavin. 2 6,7-Dimethyl-8-(D-ribityl)lumazine <=> Riboflavin + 5-Amino-6-(1-D-ribitylamino)uracil (R00066, EC 2.5.1.9). Catalysed by riboflavin synthase: ribE (ECTR2_1607).
(8) Riboflavin <=> FMN. ATP + Riboflavin <=> ADP + FMN (R00549, EC 2.7.1.26). Catalysed by riboflavin kinase / FMN adenylyltransferase: ribF (ECTR2_1128).
(9) FMN <=> FAD. ATP + FMN <=> Diphosphate + FAD (R00161, EC 2.7.7.2). Catalysed by riboflavin kinase / FMN adenylyltransferase: ribF.

[Gluconeogenesis, oxaloacetate => fructose-6P (module M00003, complete in this genome)]
(1) Oxaloacetate <=> Phosphoenolpyruvate. ATP + Oxaloacetate <=> ADP + Phosphoenolpyruvate + CO2 (R00341, EC 4.1.1.49). Catalysed by phosphoenolpyruvate carboxykinase (ATP): pckA (ECTR2_1626).
(2) Phosphoenolpyruvate <=> 2-Phospho-D-glycerate. Reaction R00658 (eno), as in step 9 of module M00001.
(3) 2-Phospho-D-glycerate <=> 3-Phospho-D-glycerate. Reaction R01518 (ECTR2_2275, ECTR2_336, gpmI), as in step 8 of module M00001.
(4) 3-Phospho-D-glycerate <=> 3-Phospho-D-glyceroyl phosphate. Reaction R01512 (ECTR2_724), as in step 7 of module M00001.
(5) 3-Phospho-D-glyceroyl phosphate <=> D-Glyceraldehyde 3-phosphate. Reaction R01061 (gap), as in step 6 of module M00001. Alternatively: Reaction R01063 (gap), as in step 6 of module M00001.
(6) D-Glyceraldehyde 3-phosphate <=> Glycerone phosphate. Reaction R01015 (tpiA), as in step 5 of module M00001.
(7) Glycerone phosphate + D-Glyceraldehyde 3-phosphate <=> D-Fructose 1,6-bisphosphate. Reaction R01068 (ECTR2_2460, fba), as in step 4 of module M00001.
(8) D-Fructose 1,6-bisphosphate <=> D-Fructose 6-phosphate. D-Fructose 1,6-bisphosphate + H2O <=> D-Fructose 6-phosphate + Orthophosphate (R00762, EC 3.1.3.11). Catalysed by fructose-1,6-bisphosphatase III: ECTR2_2368.

[Menaquinone biosynthesis, chorismate (+ polyprenyl-PP) => menaquinol (module M00116, complete in this genome)]
(1) Chorismate <=> Isochorismate (R01717, EC 5.4.4.2). Catalysed by menaquinone-specific isochorismate synthase: menF (ECTR2_898).
(2) Isochorismate <=> 2-Succinyl-5-enolpyruvyl-6-hydroxy-3-cyclohexene-1-carboxylate. Isochorismate + 2-Oxoglutarate <=> 2-Succinyl-5-enolpyruvyl-6-hydroxy-3-cyclohexene-1-carboxylate + CO2 (R08165, EC 2.2.1.9). Catalysed by 2-succinyl-5-enolpyruvyl-6-hydroxy-3-cyclohexene-1-carboxylate synthase: menD (ECTR2_899).
(3) 2-Succinyl-5-enolpyruvyl-6-hydroxy-3-cyclohexene-1-carboxylate <=> (1R,6R)-6-Hydroxy-2-succinylcyclohexa-2,4-diene-1-carboxylate. 2-Succinyl-5-enolpyruvyl-6-hydroxy-3-cyclohexene-1-carboxylate <=> (1R,6R)-6-Hydroxy-2-succinylcyclohexa-2,4-diene-1-carboxylate + Pyruvate (R08166, EC 4.2.99.20). Catalysed by 2-succinyl-6-hydroxy-2,4-cyclohexadiene-1-carboxylate synthase: ECTR2_900.
(4) (1R,6R)-6-Hydroxy-2-succinylcyclohexa-2,4-diene-1-carboxylate <=> 2-Succinylbenzoate. 2-Succinylbenzoate + H2O <=> (1R,6R)-6-Hydroxy-2-succinylcyclohexa-2,4-diene-1-carboxylate (R04031, EC 4.2.1.113). Catalysed by o-succinylbenzoate synthase: menC (ECTR2_1629).
(5) 2-Succinylbenzoate <=> 2-Succinylbenzoyl-CoA. ATP + 2-Succinylbenzoate + CoA <=> AMP + Diphosphate + 2-Succinylbenzoyl-CoA (R04030, EC 6.2.1.26). Catalysed by o-succinylbenzoate---CoA ligase: menE (ECTR2_1631).
(6) 2-Succinylbenzoyl-CoA <=> 1,4-Dihydroxy-2-naphthoyl-CoA. 2-Succinylbenzoyl-CoA <=> 1,4-Dihydroxy-2-naphthoyl-CoA + H2O (R07263, EC 4.1.3.36). Catalysed by naphthoate synthase: menB (ECTR2_901).
(7) 1,4-Dihydroxy-2-naphthoyl-CoA <=> 1,4-Dihydroxy-2-naphthoate. 1,4-Dihydroxy-2-naphthoyl-CoA + H2O <=> 1,4-Dihydroxy-2-naphthoate + CoA (R07262, EC 3.1.2.28). Catalysed by 1,4-dihydroxy-2-naphthoyl-CoA hydrolase: ECTR2_800.
(8) 1,4-Dihydroxy-2-naphthoate + all-trans-Polyprenyl diphosphate <=> Demethylmenaquinol. all-trans-Polyprenyl diphosphate + 1,4-Dihydroxy-2-naphthoate <=> Demethylmenaquinol + Diphosphate + CO2 (R10757, EC 2.5.1.74). Catalysed by 1,4-dihydroxy-2-naphthoate polyprenyltransferase: menA (ECTR2_897).
(9) Demethylmenaquinol <=> Menaquinol. Demethylmenaquinol + S-Adenosyl-L-methionine <=> Menaquinol + S-Adenosyl-L-homocysteine (R09736, EC 2.1.1.163). Catalysed by demethylmenaquinone methyltransferase / 2-methoxy-6-polyprenyl-1,4-benzoquinol methylase: ECTR2_1323.

[Heme biosynthesis, bacteria, glutamyl-tRNA => coproporphyrin III => heme (module M00926, complete in this genome)]
(1) L-Glutamyl-tRNA(Glu) <=> (S)-4-Amino-5-oxopentanoate. L-Glutamyl-tRNA(Glu) + NADPH + H+ <=> (S)-4-Amino-5-oxopentanoate + tRNA(Glu) + NADP+ (R04109, EC 1.2.1.70). Catalysed by glutamyl-tRNA reductase: hemA (ECTR2_1513).
(2) (S)-4-Amino-5-oxopentanoate <=> 5-Aminolevulinate. 5-Aminolevulinate <=> (S)-4-Amino-5-oxopentanoate (R02272, EC 5.4.3.8). Catalysed by glutamate-1-semialdehyde 2,1-aminomutase: hemL (ECTR2_1508), hemL (ECTR2_1735).
(3) 5-Aminolevulinate <=> Porphobilinogen. 2 5-Aminolevulinate <=> Porphobilinogen + 2 H2O (R00036, EC 4.2.1.24). Catalysed by porphobilinogen synthase: ECTR2_1509.
(4) Porphobilinogen <=> Hydroxymethylbilane. 4 Porphobilinogen + H2O <=> Hydroxymethylbilane + 4 Ammonia (R00084, EC 2.5.1.61). Catalysed by hydroxymethylbilane synthase: hemC (ECTR2_1511).
(5) Hydroxymethylbilane <=> Uroporphyrinogen III. Hydroxymethylbilane <=> Uroporphyrinogen III + H2O (R03165, EC 4.2.1.75). Catalysed by uroporphyrinogen-III synthase: ECTR2_1510.
(6) Uroporphyrinogen III <=> Coproporphyrinogen III. Uroporphyrinogen III <=> Coproporphyrinogen III + 4 CO2 (R03197, EC 4.1.1.37). Catalysed by uroporphyrinogen decarboxylase: hemE (ECTR2_1676).
(7) Coproporphyrinogen III <=> Coproporphyrin III. Coproporphyrinogen III + 3 Oxygen <=> Coproporphyrin III + 3 Hydrogen peroxide (R04178, EC 1.3.3.15). Catalysed by protoporphyrinogen/coproporphyrinogen III oxidase: hemG (ECTR2_1674).
(8) Coproporphyrin III <=> Fe-coproporphyrin III. Fe-coproporphyrin III + 2 H+ <=> Coproporphyrin III + Fe2+ (R11329, EC 4.99.1.9). Catalysed by protoporphyrin/coproporphyrin ferrochelatase: hemH (ECTR2_1675).
(9) Fe-coproporphyrin III <=> Heme. Fe-coproporphyrin III + 2 Hydrogen peroxide <=> Heme + 2 CO2 + 4 H2O (R11522, EC 1.3.98.5). Catalysed by hydrogen peroxide-dependent heme synthase: ECTR2_540.

[Deoxyribonucleotide biosynthesis, ADP/GDP/CDP/UDP => dATP/dGTP/dCTP/dUTP (module M00053, complete in this genome)]
(1) ADP <=> dADP. dADP + Thioredoxin disulfide + H2O <=> Thioredoxin + ADP (R02017, EC 1.17.4.1). Catalysed by ribonucleoside-diphosphate reductase alpha chain: ECTR2_681; ribonucleoside-diphosphate reductase beta chain: ECTR2_682.
(2) dADP <=> dATP. ATP + dADP <=> ADP + dATP (R01137, EC 2.7.4.6). Catalysed by nucleoside-diphosphate kinase: ECTR2_1321.
(3) New starting compound: GDP <=> dGDP. dGDP + Thioredoxin disulfide + H2O <=> GDP + Thioredoxin (R02019, EC 1.17.4.1). Catalysed by ribonucleoside-diphosphate reductase alpha chain: ECTR2_681; ribonucleoside-diphosphate reductase beta chain: ECTR2_682.
(4) dGDP <=> dGTP. ATP + dGDP <=> ADP + dGTP (R01857, EC 2.7.4.6). Catalysed by nucleoside-diphosphate kinase: ECTR2_1321.
(5) New starting compound: CDP <=> dCDP. dCDP + Thioredoxin disulfide + H2O <=> Thioredoxin + CDP (R02024, EC 1.17.4.1). Catalysed by ribonucleoside-diphosphate reductase alpha chain: ECTR2_681; ribonucleoside-diphosphate reductase beta chain: ECTR2_682.
(6) dCDP <=> dCTP. ATP + dCDP <=> ADP + dCTP (R02326, EC 2.7.4.6). Catalysed by nucleoside-diphosphate kinase: ECTR2_1321.
(7) New starting compound: UDP <=> dUDP. dUDP + Thioredoxin disulfide + H2O <=> Thioredoxin + UDP (R02018, EC 1.17.4.1). Catalysed by ribonucleoside-diphosphate reductase alpha chain: ECTR2_681; ribonucleoside-diphosphate reductase beta chain: ECTR2_682.
(8) dUDP <=> dUTP. ATP + dUDP <=> ADP + dUTP (R02331, EC 2.7.4.6). Catalysed by nucleoside-diphosphate kinase: ECTR2_1321.

[PreQ1 biosynthesis, GTP => 7-Aminomethyl-7-deazaguanine (module M00988, complete in this genome)]
(1) GTP <=> Formamidopyrimidine nucleoside triphosphate. Reaction R00428 (ECTR2_520), as in step 1 of module M00126.
(2) Formamidopyrimidine nucleoside triphosphate <=> 2,5-Diaminopyrimidine nucleoside triphosphate. Reaction R05046 (ECTR2_520), as in step 2 of module M00126.
(3) 2,5-Diaminopyrimidine nucleoside triphosphate <=> 2,5-Diamino-6-(5'-triphosphoryl-3',4'-trihydroxy-2'-oxopentyl)-amino-4-oxopyrimidine. Reaction R05048 (ECTR2_520), as in step 3 of module M00126.
(4) 2,5-Diamino-6-(5'-triphosphoryl-3',4'-trihydroxy-2'-oxopentyl)-amino-4-oxopyrimidine <=> 7,8-Dihydroneopterin 3'-triphosphate. Reaction R04639 (ECTR2_520), as in step 4 of module M00126.
(5) 7,8-Dihydroneopterin 3'-triphosphate <=> 6-Carboxy-5,6,7,8-tetrahydropterin. 7,8-Dihydroneopterin 3'-triphosphate + H2O <=> 6-Carboxy-5,6,7,8-tetrahydropterin + Acetaldehyde + Triphosphate (R09959, EC 4.1.2.50). Catalysed by 6-pyruvoyltetrahydropterin/6-carboxytetrahydropterin synthase: queD (ECTR2_662).
(6) 6-Carboxy-5,6,7,8-tetrahydropterin <=> 7-Carboxy-7-carbaguanine. 6-Carboxy-5,6,7,8-tetrahydropterin <=> 7-Carboxy-7-carbaguanine + Ammonia (R10002, EC 4.3.99.3). Catalysed by 7-carboxy-7-deazaguanine synthase: queE (ECTR2_661).
(7) 7-Carboxy-7-carbaguanine <=> 7-Cyano-7-carbaguanine. 2 ATP + Ammonia + 7-Carboxy-7-carbaguanine <=> 2 AMP + 2 Diphosphate + 7-Cyano-7-carbaguanine (R09978, EC 6.3.4.20). Catalysed by 7-cyano-7-deazaguanine synthase: ECTR2_663.
(8) 7-Cyano-7-carbaguanine <=> 7-Aminomethyl-7-carbaguanine. 7-Aminomethyl-7-carbaguanine + 2 NADP+ <=> 7-Cyano-7-carbaguanine + 2 NADPH + 2 H+ (R07605, EC 1.7.1.13). Catalysed by 7-cyano-7-deazaguanine reductase: queF (ECTR2_678).

[Shikimate pathway, phosphoenolpyruvate + erythrose-4P => chorismate (module M00022, complete in this genome)]
(1) Phosphoenolpyruvate + D-Erythrose 4-phosphate <=> 2-Dehydro-3-deoxy-D-arabino-heptonate 7-phosphate. Phosphoenolpyruvate + D-Erythrose 4-phosphate + H2O <=> 2-Dehydro-3-deoxy-D-arabino-heptonate 7-phosphate + Orthophosphate (R01826, EC 2.5.1.54). Catalysed by 3-deoxy-7-phosphoheptulonate synthase / chorismate mutase: aroA (ECTR2_1577).
(2) 2-Dehydro-3-deoxy-D-arabino-heptonate 7-phosphate <=> 3-Dehydroquinate. 2-Dehydro-3-deoxy-D-arabino-heptonate 7-phosphate <=> 3-Dehydroquinate + Orthophosphate (R03083, EC 4.2.3.4). Catalysed by 3-dehydroquinate synthase: aroB (ECTR2_1319).
(3) 3-Dehydroquinate <=> 3-Dehydroshikimate. 3-Dehydroquinate <=> 3-Dehydroshikimate + H2O (R03084, EC 4.2.1.10). Catalysed by 3-dehydroquinate dehydratase I: aroD (ECTR2_755).
(4) 3-Dehydroshikimate <=> Shikimate. Shikimate + NADP+ <=> 3-Dehydroshikimate + NADPH + H+ (R02413, EC 1.1.1.25). Catalysed by shikimate dehydrogenase: aroE (ECTR2_1445).
(5) Shikimate <=> Shikimate 3-phosphate. ATP + Shikimate <=> ADP + Shikimate 3-phosphate (R02412, EC 2.7.1.71). Catalysed by shikimate kinase: ECTR2_1389.
(6) Shikimate 3-phosphate <=> 5-O-(1-Carboxyvinyl)-3-phosphoshikimate. Phosphoenolpyruvate + Shikimate 3-phosphate <=> Orthophosphate + 5-O-(1-Carboxyvinyl)-3-phosphoshikimate (R03460, EC 2.5.1.19). Catalysed by 3-phosphoshikimate 1-carboxyvinyltransferase: aroA (ECTR2_1318).
(7) 5-O-(1-Carboxyvinyl)-3-phosphoshikimate <=> Chorismate. 5-O-(1-Carboxyvinyl)-3-phosphoshikimate <=> Chorismate + Orthophosphate (R01714, EC 4.2.3.5). Catalysed by chorismate synthase: aroC (ECTR2_1320).

[Staphyloferrin B biosynthesis, L-serine => staphyloferrin B (module M00875, complete in this genome)]
(1) L-Serine <=> O-Phospho-L-serine. ATP + L-Serine <=> ADP + O-Phospho-L-serine (R12344, EC 2.7.1.225). Catalysed by L-serine kinase (ATP) / ParB family transcriptional regulator, heme-responsive regulator: ECTR2_80.
(2) O-Phospho-L-serine <=> N-[(2S)-2-Amino-2-carboxyethyl]-L-glutamate. O-Phospho-L-serine + L-Glutamate <=> N-[(2S)-2-Amino-2-carboxyethyl]-L-glutamate + Orthophosphate (R11705, EC 2.5.1.140). Catalysed by N-(2-amino-2-carboxyethyl)-L-glutamate synthase: ECTR2_72.
(3) N-[(2S)-2-Amino-2-carboxyethyl]-L-glutamate <=> L-2,3-Diaminopropanoate. N-[(2S)-2-Amino-2-carboxyethyl]-L-glutamate + NAD+ + H2O <=> 2-Oxoglutarate + L-2,3-Diaminopropanoate + NADH + H+ (R11655, EC 1.5.1.51). Catalysed by N-[(2S)-2-amino-2-carboxyethyl]-L-glutamate dehydrogenase: ECTR2_73.
(4) L-2,3-Diaminopropanoate + Citrate <=> 2-[(L-Alanin-3-ylcarbamoyl)methyl]-2-hydroxybutanedioate. ATP + L-2,3-Diaminopropanoate + Citrate <=> AMP + Diphosphate + 2-[(L-Alanin-3-ylcarbamoyl)methyl]-2-hydroxybutanedioate (R12308, EC 6.3.2.54). Catalysed by L-2,3-diaminopropanoate---citrate ligase: ECTR2_76.
(5) 2-[(L-Alanin-3-ylcarbamoyl)methyl]-2-hydroxybutanedioate <=> 2-[(2-Aminoethylcarbamoyl)methyl]-2-hydroxybutanedioate. 2-[(L-Alanin-3-ylcarbamoyl)methyl]-2-hydroxybutanedioate <=> 2-[(2-Aminoethylcarbamoyl)methyl]-2-hydroxybutanedioate + CO2 (R12309, EC 4.1.1.117). Catalysed by 2-[(L-alanin-3-ylcarbamoyl)methyl]-2-hydroxybutanedioate decarboxylase: ECTR2_79.
(6) 2-[(2-Aminoethylcarbamoyl)methyl]-2-hydroxybutanedioate <=> 2-[(L-Alanin-3-ylcarbamoyl)methyl]-3-(2-aminoethylcarbamoyl)-2-hydroxypropanoate. ATP + 2-[(2-Aminoethylcarbamoyl)methyl]-2-hydroxybutanedioate + L-2,3-Diaminopropanoate <=> AMP + Diphosphate + 2-[(L-Alanin-3-ylcarbamoyl)methyl]-3-(2-aminoethylcarbamoyl)-2-hydroxypropanoate (R12311, EC 6.3.2.55). Catalysed by 2-[(L-alanin-3-ylcarbamoyl)methyl]-3-(2-aminoethylcarbamoyl)-2-hydroxypropanoate/diaminobutyryl-citryl-ethanolamine synthase: ECTR2_77.
(7) 2-[(L-Alanin-3-ylcarbamoyl)methyl]-3-(2-aminoethylcarbamoyl)-2-hydroxypropanoate <=> Staphyloferrin B. ATP + 2-[(L-Alanin-3-ylcarbamoyl)methyl]-3-(2-aminoethylcarbamoyl)-2-hydroxypropanoate + 2-Oxoglutarate <=> AMP + Diphosphate + Staphyloferrin B (R12312, EC 6.3.2.56). Catalysed by staphyloferrin B/achromobactin synthase: ECTR2_74.

[UDP-MurNAc biosynthesis, Fru-6P => UDP-MurNAc (module M00995, complete in this genome)]
(1) D-Fructose 6-phosphate <=> D-Glucosamine 6-phosphate. L-Glutamine + D-Fructose 6-phosphate <=> L-Glutamate + D-Glucosamine 6-phosphate (R00768, EC 2.6.1.16). Catalysed by glutamine---fructose-6-phosphate transaminase (isomerizing): glmS (ECTR2_2008).
(2) D-Glucosamine 6-phosphate <=> alpha-D-Glucosamine 1-phosphate. alpha-D-Glucosamine 1-phosphate <=> D-Glucosamine 6-phosphate (R02060, EC 5.4.2.10). Catalysed by phosphoglucosamine mutase: glmM (ECTR2_2014).
(3) alpha-D-Glucosamine 1-phosphate <=> N-Acetyl-alpha-D-glucosamine 1-phosphate. Acetyl-CoA + alpha-D-Glucosamine 1-phosphate <=> CoA + N-Acetyl-alpha-D-glucosamine 1-phosphate (R05332, EC 2.3.1.157). Catalysed by bifunctional UDP-N-acetylglucosamine pyrophosphorylase / glucosamine-1-phosphate N-acetyltransferase: glmU (ECTR2_439).
(4) N-Acetyl-alpha-D-glucosamine 1-phosphate <=> UDP-N-acetyl-alpha-D-glucosamine. UTP + N-Acetyl-alpha-D-glucosamine 1-phosphate <=> Diphosphate + UDP-N-acetyl-alpha-D-glucosamine (R00416, EC 2.7.7.23). Catalysed by bifunctional UDP-N-acetylglucosamine pyrophosphorylase / glucosamine-1-phosphate N-acetyltransferase: glmU.
(5) UDP-N-acetyl-alpha-D-glucosamine <=> UDP-N-acetyl-3-(1-carboxyvinyl)-D-glucosamine. Phosphoenolpyruvate + UDP-N-acetyl-alpha-D-glucosamine <=> UDP-N-acetyl-3-(1-carboxyvinyl)-D-glucosamine + Orthophosphate (R00660, EC 2.5.1.7). Catalysed by UDP-N-acetylglucosamine 1-carboxyvinyltransferase: murA (ECTR2_1956), murA (ECTR2_1980).
(6) UDP-N-acetyl-3-(1-carboxyvinyl)-D-glucosamine <=> UDP-N-acetylmuramate. UDP-N-acetylmuramate + NAD+ <=> UDP-N-acetyl-3-(1-carboxyvinyl)-D-glucosamine + NADH + H+ (R03191, EC 1.3.1.98). Catalysed by UDP-N-acetylmuramate dehydrogenase: murB (ECTR2_688). Alternatively: UDP-N-acetylmuramate + NADP+ <=> UDP-N-acetyl-3-(1-carboxyvinyl)-D-glucosamine + NADPH + H+ (R03192, EC 1.3.1.98). Catalysed by UDP-N-acetylmuramate dehydrogenase: murB.

[Tryptophan biosynthesis, chorismate => tryptophan (module M00023, complete in this genome)]
(1) Chorismate <=> Anthranilate. Chorismate + Ammonia <=> Anthranilate + Pyruvate + H2O (R00985, EC 4.1.3.27). Catalysed by anthranilate synthase component I: ECTR2_1224; anthranilate synthase component II: ECTR2_1225. Alternatively: Chorismate + L-Glutamine <=> Anthranilate + Pyruvate + L-Glutamate (R00986, EC 4.1.3.27). Catalysed by anthranilate synthase component I: ECTR2_1224; anthranilate synthase component II: ECTR2_1225.
(2) Anthranilate <=> N-(5-Phospho-D-ribosyl)anthranilate. N-(5-Phospho-D-ribosyl)anthranilate + Diphosphate <=> Anthranilate + 5-Phospho-alpha-D-ribose 1-diphosphate (R01073, EC 2.4.2.18). Catalysed by anthranilate phosphoribosyltransferase: trpD (ECTR2_1226).
(3) N-(5-Phospho-D-ribosyl)anthranilate <=> 1-(2-Carboxyphenylamino)-1-deoxy-D-ribulose 5-phosphate (R03509, EC 5.3.1.24). Catalysed by phosphoribosylanthranilate isomerase: ECTR2_1228.
(4) 1-(2-Carboxyphenylamino)-1-deoxy-D-ribulose 5-phosphate <=> Indoleglycerol phosphate. 1-(2-Carboxyphenylamino)-1-deoxy-D-ribulose 5-phosphate <=> Indoleglycerol phosphate + CO2 + H2O (R03508, EC 4.1.1.48). Catalysed by indole-3-glycerol phosphate synthase: ECTR2_1227.
(5) Indoleglycerol phosphate <=> L-Tryptophan. L-Serine + Indoleglycerol phosphate <=> L-Tryptophan + D-Glyceraldehyde 3-phosphate + H2O (R02722, EC 4.2.1.20). Catalysed by tryptophan synthase alpha chain: trpA (ECTR2_1230); tryptophan synthase beta chain: trpB (ECTR2_1229).

[Guanine ribonucleotide biosynthesis, IMP => GDP,GTP (module M00050, complete in this genome)]
(1) IMP <=> Xanthosine 5'-phosphate. IMP + NAD+ + H2O <=> Xanthosine 5'-phosphate + NADH + H+ (R01130, EC 1.1.1.205). Catalysed by IMP dehydrogenase: guaB (ECTR2_349).
(2) Xanthosine 5'-phosphate <=> GMP. ATP + Xanthosine 5'-phosphate + Ammonia <=> AMP + Diphosphate + GMP (R01230, EC 6.3.5.2). Catalysed by GMP synthase (glutamine-hydrolysing): guaA (ECTR2_350). Alternatively: ATP + Xanthosine 5'-phosphate + L-Glutamine + H2O <=> AMP + Diphosphate + GMP + L-Glutamate (R01231, EC 6.3.5.2). Catalysed by GMP synthase (glutamine-hydrolysing): guaA.
(3) GMP <=> GDP. ATP + GMP <=> ADP + GDP (R00332, EC 2.7.4.8). Catalysed by guanylate kinase: gmk (ECTR2_1065).
(4) GDP <=> GTP. ATP + GDP <=> ADP + GTP (R00330, EC 2.7.4.6). Catalysed by nucleoside-diphosphate kinase: ECTR2_1321.

[Pyrimidine ribonucleotide biosynthesis, UMP => UDP/UTP,CDP/CTP (module M00052, complete in this genome)]
(1) UMP <=> UDP. ATP + UMP <=> ADP + UDP (R00158, EC 2.7.4.22). Catalysed by uridylate kinase: pyrH (ECTR2_1114).
(2) UDP <=> UTP. ATP + UDP <=> ADP + UTP (R00156, EC 2.7.4.6). Catalysed by nucleoside-diphosphate kinase: ECTR2_1321.
(3) UTP <=> CTP. ATP + UTP + Ammonia <=> ADP + Orthophosphate + CTP (R00571, EC 6.3.4.2). Catalysed by CTP synthase: pyrG (ECTR2_1983). Alternatively: ATP + UTP + L-Glutamine + H2O <=> ADP + Orthophosphate + CTP + L-Glutamate (R00573, EC 6.3.4.2). Catalysed by CTP synthase: pyrG.
(4) CTP <=> CDP. ATP + CDP <=> ADP + CTP (R00570, EC 2.7.4.6). Catalysed by nucleoside-diphosphate kinase: ECTR2_1321.

[Pantothenate biosynthesis, valine/L-aspartate => pantothenate (module M00119, complete in this genome)]
(1) L-Valine <=> 3-Methyl-2-oxobutanoic acid. Reaction R01214 (ilvE), as in step 5 of module M00019.
(2) 3-Methyl-2-oxobutanoic acid <=> 2-Dehydropantoate. 5,10-Methylenetetrahydrofolate + 3-Methyl-2-oxobutanoic acid + H2O <=> Tetrahydrofolate + 2-Dehydropantoate (R01226, EC 2.1.2.11). Catalysed by 3-methyl-2-oxobutanoate hydroxymethyltransferase: panB (ECTR2_2453).
(3) 2-Dehydropantoate <=> (R)-Pantoate. (R)-Pantoate + NADP+ <=> 2-Dehydropantoate + NADPH + H+ (R02472, EC 1.1.1.169). Catalysed by 2-dehydropantoate 2-reductase: panE (ECTR2_2301), panE (ECTR2_2454).
(4) New starting compound: L-Aspartate <=> beta-Alanine. L-Aspartate <=> beta-Alanine + CO2 (R00489, EC 4.1.1.11). Catalysed by aspartate 1-decarboxylase: panD (ECTR2_2451).
(5) (R)-Pantoate + beta-Alanine <=> Pantothenate. ATP + (R)-Pantoate + beta-Alanine <=> AMP + Diphosphate + Pantothenate (R02473, EC 6.3.2.1). Catalysed by pantoate--beta-alanine ligase: panC (ECTR2_2452).

[Coenzyme A biosynthesis, pantothenate => CoA (module M00120, complete in this genome)]
(1) Pantothenate <=> D-4'-Phosphopantothenate. ATP + Pantothenate <=> ADP + D-4'-Phosphopantothenate (R03018, EC 2.7.1.33). Catalysed by type II pantothenate kinase: coaA (ECTR2_1986).
(2) D-4'-Phosphopantothenate <=> (R)-4'-Phosphopantothenoyl-L-cysteine. CTP + D-4'-Phosphopantothenate + L-Cysteine <=> CMP + Diphosphate + (R)-4'-Phosphopantothenoyl-L-cysteine (R04231, EC 6.3.2.5). Catalysed by phosphopantothenoylcysteine decarboxylase / phosphopantothenate---cysteine ligase: coaBC (ECTR2_1067).
(3) (R)-4'-Phosphopantothenoyl-L-cysteine <=> Pantetheine 4'-phosphate. (R)-4'-Phosphopantothenoyl-L-cysteine <=> Pantetheine 4'-phosphate + CO2 (R03269, EC 4.1.1.36). Catalysed by phosphopantothenoylcysteine decarboxylase / phosphopantothenate---cysteine ligase: coaBC.
(4) Pantetheine 4'-phosphate <=> Dephospho-CoA. ATP + Pantetheine 4'-phosphate <=> Diphosphate + Dephospho-CoA (R03035, EC 2.7.7.3). Catalysed by pantetheine-phosphate adenylyltransferase: coaD (ECTR2_979).
(5) Dephospho-CoA <=> CoA. ATP + Dephospho-CoA <=> ADP + CoA (R00130, EC 2.7.1.24). Catalysed by dephospho-CoA kinase: coaE (ECTR2_1528).

[Biotin biosynthesis, pimeloyl-ACP/CoA => biotin (module M00123, complete in this genome)]
(1) Pimeloyl-[acyl-carrier protein] <=> 8-Amino-7-oxononanoate. Pimeloyl-[acyl-carrier protein] + L-Alanine <=> 8-Amino-7-oxononanoate + Acyl-carrier protein + CO2 (R10124, EC 2.3.1.47). Catalysed by 8-amino-7-oxononanoate synthase: ECTR2_2283.
(2) New starting compound: Pimeloyl-CoA <=> 8-Amino-7-oxononanoate. Pimeloyl-CoA + L-Alanine <=> 8-Amino-7-oxononanoate + CoA + CO2 (R03210, EC 2.3.1.47). Catalysed by 8-amino-7-oxononanoate synthase: ECTR2_2283.
(3) 8-Amino-7-oxononanoate <=> 7,8-Diaminononanoate. S-Adenosyl-L-methionine + 8-Amino-7-oxononanoate <=> S-Adenosyl-4-methylthio-2-oxobutanoate + 7,8-Diaminononanoate (R03231, EC 2.6.1.62). Catalysed by adenosylmethionine---8-amino-7-oxononanoate aminotransferase: bioA (ECTR2_2285).
(4) 7,8-Diaminononanoate <=> Dethiobiotin. ATP + 7,8-Diaminononanoate + CO2 <=> ADP + Orthophosphate + Dethiobiotin (R03182, EC 6.3.3.3). Catalysed by dethiobiotin synthetase: bioD (ECTR2_2286).
(5) Dethiobiotin <=> Biotin. Dethiobiotin + Sulfur donor + 2 S-Adenosyl-L-methionine + 2 e- + 2 H+ <=> Biotin + 2 L-Methionine + 2 5'-Deoxyadenosine (R01078, EC 2.8.1.6). Catalysed by biotin synthase: bioB (ECTR2_2284).

[Molybdenum cofactor biosynthesis, GTP => molybdenum cofactor (module M00880, complete in this genome)]
(1) GTP <=> (8S)-3',8-Cyclo-7,8-dihydroguanosine 5'-triphosphate. GTP + S-Adenosyl-L-methionine + Reduced acceptor <=> (8S)-3',8-Cyclo-7,8-dihydroguanosine 5'-triphosphate + 5'-Deoxyadenosine + L-Methionine + Acceptor (R09394, EC 4.1.99.22). Catalysed by GTP 3',8-cyclase: moaA (ECTR2_2129).
(2) (8S)-3',8-Cyclo-7,8-dihydroguanosine 5'-triphosphate <=> Precursor Z. (8S)-3',8-Cyclo-7,8-dihydroguanosine 5'-triphosphate + H2O <=> Precursor Z + Diphosphate (R11372, EC 4.6.1.17). Catalysed by cyclic pyranopterin monophosphate synthase: moaC (ECTR2_2135).
(3) Precursor Z <=> Molybdopterin. Precursor Z + 2 Thiocarboxy-[sulfur-carrier protein] <=> Molybdopterin + 2 Sulfur-carrier protein (R09395, EC 2.8.1.12). Catalysed by molybdopterin synthase catalytic subunit: ECTR2_2132.
(4) Molybdopterin <=> Adenylated molybdopterin. ATP + Molybdopterin <=> Diphosphate + Adenylated molybdopterin (R09726, EC 2.7.7.75). Catalysed by molybdopterin adenylyltransferase: ECTR2_2136.
(5) Adenylated molybdopterin <=> Molybdoenzyme molybdenum cofactor. Adenylated molybdopterin + Molybdate <=> Molybdoenzyme molybdenum cofactor + AMP + H2O (R09735, EC 2.10.1.1). Catalysed by molybdopterin molybdotransferase: ECTR2_2134.

[Staphyloxanthin biosynthesis, bacteria, farnesyl-PP => staphyloxanthin (module M01038, complete in this genome)]
(1) trans,trans-Farnesyl diphosphate <=> Presqualene diphosphate. 2 trans,trans-Farnesyl diphosphate <=> Diphosphate + Presqualene diphosphate (R00702, EC 2.5.1.96). Catalysed by 4,4'-diapophytoene synthase: ECTR2_2415.
(2) Presqualene diphosphate <=> 4,4'-Diapophytoene. Presqualene diphosphate <=> 4,4'-Diapophytoene + Diphosphate (R09793, EC 2.5.1.96). Catalysed by 4,4'-diapophytoene synthase: ECTR2_2415.
(3) 4,4'-Diapophytoene <=> 4,4'-Diaponeurosporene. 4,4'-Diapophytoene + 3 FAD <=> 4,4'-Diaponeurosporene + 3 FADH2 (R07653, EC 1.3.8.2). Catalysed by 4,4'-diapophytoene desaturase: crtI (ECTR2_2414).
(4) 4,4'-Diaponeurosporene <=> 4,4'-Diaponeurosporen-4-al. 4,4'-Diaponeurosporene + 2 Reduced acceptor + 2 Oxygen <=> 4,4'-Diaponeurosporen-4-al + 2 Acceptor + 3 H2O (R09727, EC 1.14.99.44). Catalysed by diapolycopene oxygenase: crtI (ECTR2_2417).
(5) 4,4'-Diaponeurosporen-4-al <=> 4,4'-Diaponeurosporenic acid. 4,4'-Diaponeurosporen-4-al + Reduced acceptor + Oxygen <=> 4,4'-Diaponeurosporenic acid + Acceptor + H2O (R09728, EC 1.2.99.-). Catalysed by 4,4'-diapolycopenoate synthase / 4,4'-diaponeurosporenal dehydrogenase: ECTR2_1793; diapolycopene oxygenase: crtI.
(6) 4,4'-Diaponeurosporenic acid <=> Glucosyl-4,4'-diaponeurosporenoate (R07655, EC 2.4.1.-). Catalysed by 4,4'-diaponeurosporenoate glycosyltransferase: ECTR2_2416.
(7) Glucosyl-4,4'-diaponeurosporenoate <=> Staphyloxanthin (R07656, EC 2.3.1.-). Catalysed by glycosyl-4,4'-diaponeurosporenoate acyltransferase: ECTR2_2418.

[Adenine ribonucleotide biosynthesis, IMP => ADP,ATP (module M00049, complete in this genome)]
(1) IMP <=> N6-(1,2-Dicarboxyethyl)-AMP. GTP + IMP + L-Aspartate <=> GDP + Orthophosphate + N6-(1,2-Dicarboxyethyl)-AMP (R01135, EC 6.3.4.4). Catalysed by adenylosuccinate synthase: purA (ECTR2_17).
(2) N6-(1,2-Dicarboxyethyl)-AMP <=> AMP. N6-(1,2-Dicarboxyethyl)-AMP <=> Fumarate + AMP (R01083, EC 4.3.2.2). Catalysed by adenylosuccinate lyase: purB.
(3) AMP <=> ADP. ATP + AMP <=> 2 ADP (R00127, EC 2.7.4.3). Catalysed by adenylate kinase: ECTR2_2091.
(4) ADP <=> ATP. ATP + NDP <=> ADP + Nucleoside triphosphate (R00331, EC 2.7.4.6). Catalysed by nucleoside-diphosphate kinase: ECTR2_1321.

[C1-unit interconversion, prokaryotes (module M00140, complete in this genome)]
(1) Tetrahydrofolate <=> 5,10-Methylenetetrahydrofolate. 5,10-Methylenetetrahydrofolate + Glycine + H2O <=> Tetrahydrofolate + L-Serine (R00945, EC 2.1.2.1). Catalysed by glycine hydroxymethyltransferase: ECTR2_1969.
(2) 5,10-Methylenetetrahydrofolate <=> 5,10-Methenyltetrahydrofolate. 5,10-Methylenetetrahydrofolate + NADP+ <=> 5,10-Methenyltetrahydrofolate + NADPH (R01220, EC 1.5.1.5). Catalysed by methylenetetrahydrofolate dehydrogenase (NADP+) / methenyltetrahydrofolate cyclohydrolase: ECTR2_919.
(3) 5,10-Methenyltetrahydrofolate <=> 10-Formyltetrahydrofolate. 5,10-Methenyltetrahydrofolate + H2O <=> 10-Formyltetrahydrofolate + H+ (R01655, EC 3.5.4.9). Catalysed by methylenetetrahydrofolate dehydrogenase (NADP+) / methenyltetrahydrofolate cyclohydrolase: ECTR2_919.
(4) 10-Formyltetrahydrofolate <=> Tetrahydrofolate. Tetrahydrofolate + Formate + ATP <=> ADP + Orthophosphate + 10-Formyltetrahydrofolate (R00943, EC 6.3.4.3). Catalysed by formate--tetrahydrofolate ligase: ECTR2_1572.

[Formaldehyde assimilation, ribulose monophosphate pathway (module M00345, complete in this genome)]
(1) D-Ribulose 5-phosphate + Formaldehyde <=> D-arabino-Hex-3-ulose 6-phosphate (R05338, EC 4.1.2.43). Catalysed by 3-hexulose-6-phosphate synthase: hxlA (ECTR2_524).
(2) D-arabino-Hex-3-ulose 6-phosphate <=> D-Fructose 6-phosphate (R05339, EC 5.3.1.27). Catalysed by 6-phospho-3-hexuloisomerase: hxlB (ECTR2_525).
(3) D-Fructose 6-phosphate <=> D-Fructose 1,6-bisphosphate. Reaction R00756 (pfkA), as in step 3 of module M00001.
(4) D-Fructose 1,6-bisphosphate <=> D-Glyceraldehyde 3-phosphate. Reaction R01068 (ECTR2_2460, fba), as in step 4 of module M00001.

[Histidine degradation, histidine => N-formiminoglutamate => glutamate (module M00045, complete in this genome)]
(1) L-Histidine <=> Urocanate. L-Histidine <=> Urocanate + Ammonia (R01168, EC 4.3.1.3). Catalysed by histidine ammonia-lyase: hutH (ECTR2_8).
(2) Urocanate <=> 4-Imidazolone-5-propanoate. 4-Imidazolone-5-propanoate <=> Urocanate + H2O (R02914, EC 4.2.1.49). Catalysed by urocanate hydratase: hutU (ECTR2_2191).
(3) 4-Imidazolone-5-propanoate <=> N-Formimino-L-glutamate. 4-Imidazolone-5-propanoate + H2O <=> N-Formimino-L-glutamate (R02288, EC 3.5.2.7). Catalysed by imidazolonepropionase: hutI (ECTR2_2190).
(4) N-Formimino-L-glutamate <=> N-Formyl-L-glutamate. Reaction R02286. No gene is listed for this step.
(5) N-Formyl-L-glutamate <=> L-Glutamate. Reaction R00525. No gene is listed for this step.
  Alternative to steps 4-5: N-Formimino-L-glutamate <=> L-Glutamate. N-Formimino-L-glutamate + H2O <=> L-Glutamate + Formamide (R02285, EC 3.5.3.8). Catalysed by formiminoglutamase: hutG (ECTR2_2194).

[Glycine cleavage system (module M00621, complete in this genome)]
(1) Glycine + Lipoylprotein <=> [Protein]-S8-aminomethyldihydrolipoyllysine + CO2 (R03425, EC 1.4.4.2). Catalysed by glycine cleavage system P protein (glycine dehydrogenase) subunit 1: ECTR2_1387; glycine cleavage system P protein (glycine dehydrogenase) subunit 2: ECTR2_1386.
(2) [Protein]-S8-aminomethyldihydrolipoyllysine + Tetrahydrofolate <=> Dihydrolipoylprotein + 5,10-Methylenetetrahydrofolate + Ammonia (R04125, EC 2.1.2.10). Catalysed by glycine cleavage system T protein (aminomethyltransferase): gcvT (ECTR2_1388).
(3) Dihydrolipoylprotein <=> Lipoylprotein. Dihydrolipoylprotein + NAD+ <=> Lipoylprotein + NADH + H+ (R03815, EC 1.8.1.4). Catalysed by dihydrolipoyl dehydrogenase: lpdA.
(4) From the substrate of step 2: Glycine + Tetrahydrofolate <=> Ammonia + 5,10-Methylenetetrahydrofolate. Glycine + Tetrahydrofolate + NAD+ <=> 5,10-Methylenetetrahydrofolate + Ammonia + CO2 + NADH + H+ (R01221, EC 1.4.1.27). Catalysed by glycine cleavage system P protein (glycine dehydrogenase) subunit 1: ECTR2_1387; glycine cleavage system P protein (glycine dehydrogenase) subunit 2: ECTR2_1386; dihydrolipoyl dehydrogenase: lpdA; glycine cleavage system T protein (aminomethyltransferase): gcvT; glycine cleavage system H protein: gcvH (ECTR2_759).

[Leucine biosynthesis, 2-oxoisovalerate => 2-oxoisocaproate (module M00432, complete in this genome)]
(1) 3-Methyl-2-oxobutanoic acid + Acetyl-CoA <=> alpha-Isopropylmalate. alpha-Isopropylmalate + CoA <=> Acetyl-CoA + 3-Methyl-2-oxobutanoic acid + H2O (R01213, EC 2.3.3.13). Catalysed by 2-isopropylmalate synthase: leuA (ECTR2_1908), ECTR2_832.
(2) alpha-Isopropylmalate => (2R,3S)-3-Isopropylmalate. alpha-Isopropylmalate <=> 2-Isopropylmaleate + H2O (R03968, EC 4.2.1.33). Catalysed by 3-isopropylmalate/(R)-2-methylmalate dehydratase large subunit: leuC (ECTR2_1910); 3-isopropylmalate/(R)-2-methylmalate dehydratase small subunit: leuD (ECTR2_1911). Then: (2R,3S)-3-Isopropylmalate <=> 2-Isopropylmaleate + H2O (R04001, EC 4.2.1.33). Catalysed by 3-isopropylmalate/(R)-2-methylmalate dehydratase large subunit: leuC; 3-isopropylmalate/(R)-2-methylmalate dehydratase small subunit: leuD.
(3) (2R,3S)-3-Isopropylmalate <=> 4-Methyl-2-oxopentanoate. (2R,3S)-3-Isopropylmalate + NAD+ <=> (2S)-2-Isopropyl-3-oxosuccinate + NADH + H+ (R04426, EC 1.1.1.85). Catalysed by 3-isopropylmalate dehydrogenase: leuB (ECTR2_1909). Then: 4-Methyl-2-oxopentanoate + CO2 <=> (2S)-2-Isopropyl-3-oxosuccinate (R01652). Non-enzymatic.

[Fatty acid biosynthesis, initiation (module M00082, complete in this genome)]
(1) Acetyl-CoA <=> Malonyl-CoA. ATP + Acetyl-CoA + HCO3- <=> ADP + Orthophosphate + Malonyl-CoA (R00742, EC 6.4.1.2). Catalysed by acetyl-CoA carboxylase, biotin carboxylase subunit: accC (ECTR2_1378), ECTR2_1455; acetyl-CoA carboxylase carboxyl transferase subunit alpha: accA (ECTR2_1539); acetyl-CoA carboxylase carboxyl transferase subunit beta: accD (ECTR2_1540); acetyl-CoA carboxylase biotin carboxyl carrier protein: accB (ECTR2_1379), ECTR2_1456.
(2) Malonyl-CoA <=> Malonyl-[acyl-carrier protein]. Malonyl-CoA + Acyl-carrier protein <=> CoA + Malonyl-[acyl-carrier protein] (R01626, EC 2.3.1.39). Catalysed by [acyl-carrier-protein] S-malonyltransferase: fabD (ECTR2_1086).
(3) From the substrate of step 1: Acetyl-CoA <=> Acetyl-[acyl-carrier protein]. Reaction R01624. No gene is listed for this step.
(4) Acetyl-[acyl-carrier protein] + Malonyl-[acyl-carrier protein] <=> Acetoacetyl-[acp]. Reaction R04355 (fabF), as in step 1 of module M00083.
  Alternative to steps 3-4: Acetyl-CoA + Malonyl-[acyl-carrier protein] <=> Acetoacetyl-[acp]. Acetyl-CoA + Malonyl-[acyl-carrier protein] <=> Acetoacetyl-[acp] + CoA + CO2 (R10707, EC 2.3.1.180). Catalysed by 3-oxoacyl-[acyl-carrier-protein] synthase III: fabH (ECTR2_838).
